A KEGG organism pathway
Organism: Streptococcus sp. VT 162 (Prokaryotes > Bacteria > Bacilli > Streptococcus)
The steps and any description are KEGG's general ones. This genome's genes are matched to them by orthology.

Reactions
* Hydrogen sulfide => L-Cysteine. O-Acetyl-L-serine + Hydrogen sulfide <=> L-Cysteine + Acetate (R00897, EC 2.5.1.47). Catalysed by cysteine synthase: V470_09685.

The pathway described above: Sulfur cycle - Streptococcus sp. VT 162
KEGG pathway stv01320
Class: Pathway map

Modules complete in this genome
* Cysteine biosynthesis, serine => cysteine (M00021)
